Phenylalanine metabolism in an organism or community that the file does not name
Subsystem of M_xanthus_V5_efflux_P_E_coli_1-3 (BondonMickael/M_xanthus-E_coli-Predation), a genome-scale metabolic model of an organism or community that the file does not name. It holds 7 reactions and 28 genes.
The model file names no subsystems; reactions are grouped by the subsystem or pathway that their identifiers have in BiGG, VMH, KEGG or MetaCyc, so a group may be only a fragment of its pathway.

reaction | equation | compartment | EC | gene rule | PMID
rxn01843_c: 2-phenylacetamide amidohydrolase | H2O + H+ + 2-Phenylacetamide <=> NH3 + PACT | cytosol | 3.5.1.4 | MXAN_2064 | -
rxn00171_c: acetaldehyde:NAD+ oxidoreductase (CoA-acetylating) | Acetaldehyde + CoA + NAD <=> Acetyl-CoA + H+ + NADH | cytosol | 1.2.1.10 | MXAN_0456 and MXAN_7323 and MXAN_5629 and MXAN_2314 and MXAN_6791 and MXAN_2282 and MXAN_4266 and MXAN_2881 | -
rxn01315_c: L-Phenylalanine,tetrahydrobiopterin:oxygen oxidoreductase (4-hydroxylating) [c] | O2 + L-Phenylalanine + Tetrahydrobiopterin => Dihydrobiopterin + H2O + L-Tyrosine | cytosol | 1.14.16.1 | MXAN_5127 | -
rxn04750_c: (S)-3-hydroxyacyl-CoA:NAD+ oxidoreductase | (3S)-3-Hydroxyadipyl-CoA + NAD <=> H+ + NADH + 3-Oxoadipyl-CoA | cytosol | 1.1.1.157, 1.1.1.35 | MXAN_5371 and MXAN_5136 and MXAN_3800 and MXAN_6987 | -
rxn04601_c: 3-(3-hydroxyphenyl)propanoate,NADH:oxygen oxidoreductase (2-hydroxylating) [c] | Dihydro-3-coumaric acid + H+ + NADH + O2 => 2,3-Dihydroxyphenylpropanoate + H2O + NAD | cytosol | 1.14.13.127 | MXAN_3533 and MXAN_1594 and MXAN_7320 | -
rxn00493_c: L-Phenylalanine:2-oxoglutarate aminotransferase | 2-Oxoglutarate + L-Phenylalanine <=> L-Glutamate + Phenylpyruvate | cytosol | 2.6.1.5, 2.6.1.1, 2.6.1.9, 2.6.1.58, 2.6.1.57 | (MXAN_3386 and MXAN_1407 and MXAN_1123 and MXAN_1746 and MXAN_0556 and MXAN_1600 and MXAN_0531 and MXAN_3751) or (MXAN_4038 and MXAN_4228) | -
rxn00999_c: Phenylpyruvate:oxygen oxidoreductase (hydroxylating,decarboxylating) | O2 + Phenylpyruvate => 2-Hydroxyphenylacetate + CO2 | cytosol | 1.13.11.27 | MXAN_2786 | -

Genes: MXAN_2064, MXAN_0456, MXAN_7323, MXAN_5629, MXAN_2314, MXAN_6791, MXAN_2282, MXAN_4266, MXAN_2881, MXAN_2786, MXAN_5127, MXAN_5371, MXAN_5136, MXAN_3800, MXAN_6987, MXAN_3533, MXAN_1594, MXAN_7320, MXAN_3386, MXAN_1407, MXAN_1123, MXAN_1746, MXAN_0556, MXAN_1600, MXAN_0531, MXAN_3751, MXAN_4038, MXAN_4228